2035835.0 (lanl/friendlyNets): genome-scale metabolic model of Geodermatophilus chilensis
File 2035835.0.xml in the GitHub repository lanl/friendlyNets.

The model has 1339 reactions, 1258 metabolites and 1173 genes. Metabolites by compartment: cytosol 1166, extracellular space 92.
The model file names no subsystems; reactions are grouped by the subsystem or pathway that their identifiers have in BiGG, VMH, KEGG or MetaCyc, so a group may be only a fragment of its pathway.

Subsystems (reactions, genes):
- Reactions with no subsystem: 299, 262
- Transport: 114, 169
- Exchange and demand reactions: 95, 0
- Purine metabolism: 76, 68
- Pyrimidine metabolism: 52, 34
- Porphyrin and chlorophyll metabolism: 38, 30
- Arginine and proline metabolism: 30, 53
- Fatty acid biosynthesis: 26, 28
- Valine, leucine and isoleucine degradation: 25, 46
- Glycine, serine and threonine metabolism: 23, 54
- Glycolysis / Gluconeogenesis: 19, 47
- Phenylalanine, tyrosine and tryptophan biosynthesis: 19, 22
- Alanine, aspartate and glutamate metabolism: 17, 34
- Nicotinate and nicotinamide metabolism: 17, 17
- Pentose phosphate pathway: 17, 20
- Terpenoid backbone biosynthesis: 16, 11
- Pantothenate and CoA biosynthesis: 15, 9
- Phenylalanine metabolism: 14, 31
- Fatty acid elongation: 14, 32
- Folate biosynthesis: 13, 16
- Cysteine and methionine metabolism: 13, 14
- Citrate cycle (TCA cycle): 13, 17
- Ubiquinone and other terpenoid-quinone biosynthesis: 13, 11
- Benzoate degradation: 12, 23
- Thiamine metabolism: 12, 15
- Valine, leucine and isoleucine biosynthesis: 12, 13
- Fatty Acid Degradation: 12, 52
- Lysine biosynthesis: 12, 11
- Glyoxylate and dicarboxylate metabolism: 12, 21
- Pyruvate metabolism: 11, 14
- Histidine metabolism: 11, 21
- Starch and sucrose metabolism: 10, 13
- Riboflavin metabolism: 10, 8
- Amino sugar and nucleotide sugar metabolism: 10, 10
- Vitamin B6 metabolism: 10, 8
- Pentose and glucuronate interconversions: 9, 11
- One carbon pool by folate: 9, 16
- Peptidoglycan biosynthesis: 8, 7
- Streptomycin biosynthesis: 8, 13
- Tryptophan metabolism: 8, 5
- Galactose metabolism: 7, 12
- Methane metabolism: 6, 6
- Glycerophospholipid metabolism: 6, 9
- Fructose and mannose metabolism: 6, 8
- Inositol phosphate metabolism: 6, 5
- Lipopolysaccharide biosynthesis: 6, 5
- Biotin metabolism: 6, 4
- biotin biosynthesis I: 6, 9
- molybdenum cofactor biosynthesis: 6, 6
- Lysine degradation: 5, 4
- Tyrosine metabolism: 5, 5
- Glutathione metabolism: 4, 13
- superpathway of chorismate metabolism: 4, 5
- Carotenoid biosynthesis: 4, 2
- Nitrogen metabolism: 4, 7
- Glycerolipid metabolism: 4, 18
- cyanophycin metabolism: 4, 3
- Propanoate metabolism: 3, 13
- Naphthalene degradation: 3, 1
- adenosylcobalamin biosynthesis II (aerobic): 3, 3
- beta-Alanine metabolism: 3, 9
- 6-hydroxymethyl-dihydropterin diphosphate biosynthesis II (Methanocaldococcus): 3, 0
- ubiquinol-8 biosynthesis (eukaryotic): 3, 0
- glycine biosynthesis II: 3, 0
- Caprolactam degradation: 2, 2
- catechol degradation to beta-ketoadipate: 2, 3
- Carbon fixation in photosynthetic organisms: 2, 4
- Aminobenzoate degradation: 2, 4
- Sulfur metabolism: 2, 7
- D-Glutamine and D-glutamate metabolism: 2, 2
- D-Alanine metabolism: 2, 3
- Butanoate metabolism: 2, 16
- aerobic respiration I (cytochrome c): 2, 16
- Synthesis and degradation of ketone bodies: 2, 3
- long-chain fatty acid activation: 2, 14
- bis(guanylyl molybdenum cofactor) biosynthesis: 2, 1
- Biosynthesis of siderophore group nonribosomal peptides: 1, 1
- homospermidine biosynthesis: 1, 1
- (aminomethyl)phosphonate degradation: 1, 3
- Tropane, piperidine and pyridine alkaloid biosynthesis: 1, 1
- Polycyclic aromatic hydrocarbon degradation: 1, 1
- sporopollenin precursors biosynthesis: 1, 1
- poly(ribitol phosphate) wall teichoic acid biosynthesis I (B. subtilis): 1, 1
- Cyanoamino acid metabolism: 1, 3
- L-lysine biosynthesis I: 1, 1
- glycerol degradation I: 1, 1
- superoxide radicals degradation: 1, 1
- TCA cycle VII (acetate-producers): 1, 1
- Aminoacyl-tRNA biosynthesis: 1, 1
- Chloroalkane and chloroalkene degradation: 1, 1
- Dioxin degradation: 1, 1
- Lipid A-core biosynthesis (E. coli K-12): 1, 1
- glycerol degradation V: 1, 5
- heterolactic fermentation: 1, 1
- ATP biosynthesis: 1, 10
- Biosynthesis of unsaturated fatty acids: 1, 1
- ophiobolin F biosynthesis: 1, 1
- enterobacterial common antigen biosynthesis: 1, 1
- phenylmercury acetate degradation: 1, 4
- Selenocompound metabolism: 1, 1
- L-methionine salvage from L-homocysteine: 1, 1
- Styrene degradation: 1, 2
- trehalose biosynthesis I: 1, 1
- Flavonoid biosynthesis: 1, 2
- superpathway of histidine, purine, and pyrimidine biosynthesis: 1, 1
- 9-decynoate biosynthesis: 1, 1
- sedoheptulose bisphosphate bypass: 1, 2
- pentose phosphate pathway (oxidative branch) I: 1, 3
- thiamine diphosphate biosynthesis I (E. coli): 1, 3
- base-degraded thiamine salvage: 1, 4
- thiazole biosynthesis II (aerobic bacteria): 1, 1
- cytidylyl molybdenum cofactor biosynthesis: 1, 1
- biotin biosynthesis II: 1, 1
- guanylyl molybdenum cofactor biosynthesis: 1, 1
- L-lysine degradation V: 1, 1
- pyruvate fermentation to acetate and lactate I: 1, 9
- S-methyl-5'-thioadenosine degradation III: 1, 1
- ethylmalonyl-CoA pathway: 1, 1
- methylerythritol phosphate pathway I: 1, 1
- glucosylglycerate biosynthesis I: 1, 1
- lipoate biosynthesis and incorporation III (Bacillus): 1, 1
- pyoverdine I biosynthesis: 1, 1
- glycogen degradation I: 1, 1
- L-lysine degradation VII: 1, 0
- rubber biosynthesis: 1, 0
- pyridoxal 5'-phosphate biosynthesis II: 1, 0
- L-histidine degradation V: 1, 0

Biomass reaction biomass: 0.00309563 glycerol teichoic acid (n=45), linked, unsubstituted + 0.0251172 Phosphatidylglycerol dioctadecanoyl + 0.00309563 Stearoyllipoteichoic acid (n=24), linked, glucose substituted + 0.0251172 Stearoylcardiolipin (B. subtilis) + 0.00309563 Stearoyllipoteichoic acid (n=24), linked, N-acetyl-D-glucosamine + 0.00309563 glycerol teichoic acid (n=45), linked, D-ala substituted + 0.00309563 tcam + 0.00719528 Ca2+ + 0.00309563 Stearoyllipoteichoic acid (n=24), linked, D-alanine substituted + 0.00719528 Cl- + 0.00309563 glycerol teichoic acid (n=45), linked, glucose substituted + 0.0116907 dGTP + 0.00719528 S-Adenosyl-L-methionine + 0.409331 Glycine + 0.176189 L-Phenylalanine + RNA transcription + Protein biosynthesis + 0.00719528 Siroheme + 0.161028 L-Proline + 0.00719528 Calomide + 0.00719528 Mn2+ + 0.00719528 Tetrahydrofolate + 0.00719528 FAD + 0.0544956 L-Tryptophan + 0.0151845 TTP + 0.0424026 GTP + 0.11104 L-Tyrosine + 0.186842 L-Threonine + 0.00309563 Stearoyllipoteichoic acid (n=24), linked, unsubstituted + 0.267561 L-Alanine + 0.00719528 Sulfate + 0.0261242 CTP + 0.261005 L-Glutamine + 0.0251172 phosphatidylethanolamine dioctadecanoyl + 41.2914 ATP + 0.00719528 NADP + 0.056954 L-Cysteine + 0.00719528 Fe2+ + 0.00719528 BIOT + 0.193398 L-Arginine + 0.00719528 Heme + 0.00719528 Putrescine + 0.34746 L-Leucine + 0.00719528 UDP-N-acetylglucosamine + 0.00719528 CoA + 0.00719528 ACP + 0.00719528 Spermidine + 0.148326 L-Aspartate + 0.00719528 TPP + 0.00719528 Mg + 0.00309563 Bactoprenyl diphosphate + 0.00719528 NAD + DNA replication + 0.261005 L-Glutamate + 0.00309563 Peptidoglycan polymer (n subunits) + 0.0151845 dATP + 0.00719528 FMN + 0.00719528 K+ + 0.216753 L-Serine + 0.00719528 GSH + 0.00719528 Zn2+ + 0.00719528 Menaquinone 8 + 0.307716 L-Valine + 0.148326 L-Asparagine + 41.257 H+ + 0.0819482 L-Histidine + 0.113498 L-Methionine + 0.0116907 dCTP + 0.00719528 Riboflavin + 0.270429 L-Isoleucine + 0.0282247 UTP + 0.00719528 5-Methyltetrahydrofolate + 0.00719528 fe3 + 0.323695 L-Lysine + 0.00719528 10-Formyltetrahydrofolate + 0.00719528 Ubiquinone-8 + 0.00719528 Co2+ + 0.00719528 Cu2+ + 0.00719528 Pyridoxal phosphate + 0.00719528 2-Demethylmenaquinone 8 => Biomass + 0.00719528 Cobinamide + 41.2498 Phosphate + 0.00719528 apo-ACP + 0.00719528 Dimethylbenzimidazole + 41.257 ADP + 0.0123825 Peptidoglycan polymer (n-1 subunits) + 45.354 H2O + 0.184897 PPi